# Propanoate metabolism - Mucilaginibacter sp. KACC 22773
KEGG pathway muk00640
Organism: Mucilaginibacter sp. KACC 22773 (Prokaryotes > Bacteria > Bacteroidota > Mucilaginibacter)
The steps and any description are KEGG's general ones. This genome's genes are matched to them by orthology.
Only part of this genome's gene assignments is listed here.
Class: Metabolism > Carbohydrate metabolism

Reactions:
- Propanoyl-CoA <=> Propionyladenylate. Propionyladenylate + CoA <=> AMP + Propanoyl-CoA (R00926, EC 6.2.1.1). Catalysed by acetyl-CoA synthetase: acs (PQ469_25535).
- Propionyladenylate <=> Propanoate. ATP + Propanoate <=> Diphosphate + Propionyladenylate (R01354, EC 6.2.1.1). Catalysed by acetyl-CoA synthetase: acs.
- Enzyme N6-(dihydrolipoyl)lysine => Enzyme N6-(lipoyl)lysine. Enzyme N6-(dihydrolipoyl)lysine + NAD+ <=> Enzyme N6-(lipoyl)lysine + NADH + H+ (R07618, EC 1.8.1.4). Catalysed by dihydrolipoyl dehydrogenase: lpdA (PQ469_02815), lpdA (PQ469_19555).
- Acetyl-CoA => Malonyl-CoA. ATP + Acetyl-CoA + HCO3- <=> ADP + Orthophosphate + Malonyl-CoA (R00742, EC 6.4.1.2). Catalysed by acetyl-CoA carboxylase, biotin carboxylase subunit: accC (PQ469_30985); acetyl-CoA carboxylase carboxyl transferase subunit beta: accD (PQ469_13170).
- Succinate <=> Succinyl-CoA. ATP + Succinate + CoA <=> ADP + Orthophosphate + Succinyl-CoA (R00405, EC 6.2.1.5). Catalysed by succinyl-CoA synthetase alpha subunit: sucD (PQ469_07515); succinyl-CoA synthetase beta subunit: sucC (PQ469_05805).
